Citrate cycle (TCA cycle) in Aminobacterium colombiense (strain DSM 12261 / ALA-1)
Subsystem of Path2Models BMID000000140727, a genome-scale metabolic model of Aminobacterium colombiense (strain DSM 12261 / ALA-1). It holds 24 reactions and 47 genes.
The model assigns no subsystems; reactions are grouped by the KEGG pathway of their KEGG reaction, so a group may be only a fragment of its pathway. Arrows are two-way because the pipeline did not curate directions.

1. (S)-malate hydro-lyase (fumarate-forming) (MNXR2338_i), EC 4.2.1.2
   H2O + fumarate(2-) <-> (S)-malate  (intracellular)
   Genes: AMICO_RS00640 [Amico_0134] or fumC [Amico_0136] or MetaCyc_GHQ0_136_MONOMER or MetaCyc_GHQ0_135_MONOMER

2. (S)-malate:NAD+ oxidoreductase (MNXR3464_i), EC 1.1.1.299, 1.1.1.37, 1.1.1.38
   H(+) + NADH(2-) + oxaloacetate <-> NAD(+) + (S)-malate  (intracellular)

3. enzyme N6-(dihydrolipoyl)lysine:NAD+ oxidoreductase (MNXR60456_i), EC 1.8.1.4
   H(+) + NADH(2-) + Enzyme N6-(lipoyl)lysine <-> dihydrolipoylprotein + NAD(+)  (intracellular)
   Genes: lpdA [Amico_1584] or AMICO_RS02575 [Amico_0513] or AMICO_RS02580 [Amico_0514] or AMICO_RS02595 [Amico_0517] or AMICO_RS04045 [Amico_0794] or AMICO_RS04050 [Amico_0795] or AMICO_RS04055 [Amico_0796] or AMICO_RS04060 [Amico_0797] or AMICO_RS05200 [Amico_1016] or AMICO_RS05205 [Amico_1017] or vorB [Amico_1018] or AMICO_RS05215 [Amico_1019] or AMICO_RS07385 [Amico_1449] or AMICO_RS07390 [Amico_1450] or AMICO_RS08090 [Amico_1585] or AMICO_RS08115 [Amico_1590] or AMICO_RS08120 [Amico_1591] or AMICO_RS06690 [Amico_1313] or AMICO_RS06695 [Amico_1314] or porA [Amico_1315] or AMICO_RS06705 [Amico_1316]

4. acetyl-CoA:enzyme N6-(dihydrolipoyl)lysine S-acetyltransferase (MNXR15075_i), EC 2.3.1.12
   dihydrolipoylprotein + acetyl-CoA(4-) <-> CoA + [Dihydrolipoyllysine-residue acetyltransferase] S-acetyldihydrolipoyllysine  (intracellular)
   Genes: AMICO_RS08090 [Amico_1585] or lpdA [Amico_1584] or AMICO_RS08115 [Amico_1590] or AMICO_RS08120 [Amico_1591] or AMICO_RS06690 [Amico_1313] or AMICO_RS06695 [Amico_1314] or porA [Amico_1315] or AMICO_RS06705 [Amico_1316]

5. R03270 (MNXR59470_i), EC 1.2.4.1
   H(+) + [Dihydrolipoyllysine-residue acetyltransferase] S-acetyldihydrolipoyllysine + Thiamine diphosphate <-> 2-Hydroxyethyl-ThPP + Enzyme N6-(lipoyl)lysine  (intracellular)
   Genes: AMICO_RS08115 [Amico_1590] or AMICO_RS08120 [Amico_1591] or lpdA [Amico_1584] or AMICO_RS08090 [Amico_1585] or AMICO_RS06690 [Amico_1313] or AMICO_RS06695 [Amico_1314] or porA [Amico_1315] or AMICO_RS06705 [Amico_1316]

6. pyruvate:thiamin diphosphate acetaldehydetransferase (decarboxylating) (MNXR59103_i), EC 1.2.4.1, 2.2.1.6, 4.1.1.1
   H(+) + H(+) + pyruvate + Thiamine diphosphate <-> CO(2) + 2-Hydroxyethyl-ThPP  (intracellular)
   Genes: AMICO_RS08115 [Amico_1590] or AMICO_RS08120 [Amico_1591] or lpdA [Amico_1584] or AMICO_RS08090 [Amico_1585] or AMICO_RS06690 [Amico_1313] or AMICO_RS06695 [Amico_1314] or porA [Amico_1315] or AMICO_RS06705 [Amico_1316] or MetaCyc_GHQ0_1650_MONOMER

7. ATP:oxaloacetate carboxy-lyase (transphosphorylating;phosphoenolpyruvate-forming) (MNXR4383_i), EC 4.1.1.49
   CO(2) + ADP + phosphoenolpyruvate <-> ATP + oxaloacetate  (intracellular)
   Genes: AMICO_RS07980 [Amico_1563]

8. GTP:oxaloacetate carboxy-lyase (adding GTP;phosphoenolpyruvate-forming) (MNXR55831_i), EC 4.1.1.32
   H(+) + oxaloacetate + GTP <-> CO(2) + GDP(2-) + phosphoenolpyruvate  (intracellular)
   Genes: AMICO_RS07980 [Amico_1563]

9. pyruvate:ferredoxin 2-oxidoreductase (CoA-acetylating) (MNXR56605_i), EC 1.2.7.-, 1.2.7.1
   H(+) + CO(2) + reduced ferredoxin + acetyl-CoA(4-) <-> CoA + oxidized ferredoxin + pyruvate  (intracellular)
   Genes: AMICO_RS06690 [Amico_1313] or AMICO_RS06695 [Amico_1314] or porA [Amico_1315] or AMICO_RS06705 [Amico_1316] or lpdA [Amico_1584] or AMICO_RS08090 [Amico_1585] or AMICO_RS08115 [Amico_1590] or AMICO_RS08120 [Amico_1591] or nifJ [Amico_1077] or MetaCyc_GHQ0_532_MONOMER or MetaCyc_GHQ0_831_MONOMER or MetaCyc_GHQ0_1061_MONOMER or MetaCyc_GHQ0_1123_MONOMER or MetaCyc_GHQ0_1365_MONOMER or MetaCyc_GHQ0_1366_MONOMER or MetaCyc_GHQ0_1503_MONOMER or MetaCyc_GHQ0_1588_MONOMER

10. 2-oxoglutarate:ferredoxin oxidoreductase (decarboxylating) (MNXR3972_i), EC 1.2.7.3
   2 H(+) + CO(2) + 2 reduced ferredoxin + succinyl-CoA(5-) <-> CoA + 2 oxidized ferredoxin + 2-oxoglutarate  (intracellular)
   Genes: AMICO_RS02575 [Amico_0513] or AMICO_RS02580 [Amico_0514] or AMICO_RS02595 [Amico_0517] or AMICO_RS04045 [Amico_0794] or AMICO_RS04050 [Amico_0795] or AMICO_RS04055 [Amico_0796] or AMICO_RS04060 [Amico_0797] or AMICO_RS05200 [Amico_1016] or AMICO_RS05205 [Amico_1017] or vorB [Amico_1018] or AMICO_RS05215 [Amico_1019] or AMICO_RS07385 [Amico_1449] or AMICO_RS07390 [Amico_1450] or lpdA [Amico_1584]

11. Isocitrate:NAD+ oxidoreductase (decarboxylating) (MNXR31728_i), EC 1.1.1.286, 1.1.1.41
   NAD(+) + isocitrate(3-) <-> NADH(2-) + CO(2) + 2-oxoglutarate  (intracellular)
   Genes: AMICO_RS06630 [Amico_1301]

12. R00621 (MNXR59171_i), EC 1.2.4.2
   2 H(+) + 2-oxoglutarate + Thiamine diphosphate <-> CO(2) + 3-Carboxy-1-hydroxypropyl-ThPP  (intracellular)
   Genes: AMICO_RS02575 [Amico_0513] or AMICO_RS02580 [Amico_0514] or AMICO_RS02595 [Amico_0517] or AMICO_RS04045 [Amico_0794] or AMICO_RS04050 [Amico_0795] or AMICO_RS04055 [Amico_0796] or AMICO_RS04060 [Amico_0797] or AMICO_RS05200 [Amico_1016] or AMICO_RS05205 [Amico_1017] or vorB [Amico_1018] or AMICO_RS05215 [Amico_1019] or AMICO_RS07385 [Amico_1449] or AMICO_RS07390 [Amico_1450] or lpdA [Amico_1584]

13. R03316 (MNXR59473_i), EC 1.2.4.2
   [Dihydrolipoyllysine-residue succinyltransferase] S-succinyldihydrolipoyllysine + Thiamine diphosphate <-> 3-Carboxy-1-hydroxypropyl-ThPP + Enzyme N6-(lipoyl)lysine  (intracellular)
   Genes: AMICO_RS02575 [Amico_0513] or AMICO_RS02580 [Amico_0514] or AMICO_RS02595 [Amico_0517] or AMICO_RS04045 [Amico_0794] or AMICO_RS04050 [Amico_0795] or AMICO_RS04055 [Amico_0796] or AMICO_RS04060 [Amico_0797] or AMICO_RS05200 [Amico_1016] or AMICO_RS05205 [Amico_1017] or vorB [Amico_1018] or AMICO_RS05215 [Amico_1019] or AMICO_RS07385 [Amico_1449] or AMICO_RS07390 [Amico_1450] or lpdA [Amico_1584]

14. ITP:oxaloacetate carboxy-lyase (adding ITP; phosphoenolpyruvate-forming) (MNXR57656_i), EC 4.1.1.32, 4.1.1.49
   H(+) + CO(2) + phosphoenolpyruvate + IDP <-> ITP(3-) + oxaloacetate  (intracellular)
   Genes: AMICO_RS07980 [Amico_1563]

15. Succinate:CoA ligase (IDP-forming) (MNXR59181_i), EC 6.2.1.4
   H(+) + phosphate + IDP + succinyl-CoA(5-) <-> CoA + succinate(2-) + ITP(3-)  (intracellular)
   Genes: AMICO_RS02585 [Amico_0515] or sucD [Amico_0516]

16. Succinate:CoA ligase (ADP-forming) (MNXR4958_i), EC 6.2.1.4, 6.2.1.5
   ADP + phosphate + succinyl-CoA(5-) <-> CoA + succinate(2-) + ATP  (intracellular)
   Genes: AMICO_RS02585 [Amico_0515] or sucD [Amico_0516]

17. Succinate:CoA ligase (GDP-forming) (MNXR55927_i), EC 6.2.1.4
   H(+) + CoA + succinate(2-) + GTP <-> GDP(2-) + phosphate + succinyl-CoA(5-)  (intracellular)
   Genes: AMICO_RS02585 [Amico_0515] or sucD [Amico_0516]

18. succinyl-CoA:enzyme N6-(dihydrolipoyl)lysine S-succinyltransferase (MNXR15076_i), EC 2.3.1.61
   dihydrolipoylprotein + succinyl-CoA(5-) <-> CoA + [Dihydrolipoyllysine-residue succinyltransferase] S-succinyldihydrolipoyllysine  (intracellular)
   Genes: AMICO_RS02575 [Amico_0513] or AMICO_RS02580 [Amico_0514] or AMICO_RS02595 [Amico_0517] or AMICO_RS04045 [Amico_0794] or AMICO_RS04050 [Amico_0795] or AMICO_RS04055 [Amico_0796] or AMICO_RS04060 [Amico_0797] or AMICO_RS05200 [Amico_1016] or AMICO_RS05205 [Amico_1017] or vorB [Amico_1018] or AMICO_RS05215 [Amico_1019] or AMICO_RS07385 [Amico_1449] or AMICO_RS07390 [Amico_1450] or lpdA [Amico_1584]

19. Pyruvate:carbon-dioxide ligase (ADP-forming) (MNXR4112_i), EC 6.4.1.1
   pyruvate + ATP + bicarbonate <-> H(+) + oxaloacetate + ADP + phosphate  (intracellular)
   Genes: AMICO_RS01315 [Amico_0270] or AMICO_RS03785 [Amico_0751] or AMICO_RS04505 [Amico_0883] or AMICO_RS07910 [Amico_1549]

20. acetyl-CoA:oxaloacetate C-acetyltransferase (thioester-hydrolysing) (MNXR1298_i), EC 2.3.3.1, 2.3.3.3, 4.1.3.7
   H2O + acetyl-CoA(4-) + oxaloacetate <-> H(+) + CoA + citrate  (intracellular)
   Genes: AMICO_RS02255 [Amico_0445] or AMICO_RS02260 [Amico_0446] or citF [Amico_0447]

21. acetyl-CoA:oxaloacetate C-acetyltransferase [(pro-S)-carboxymethyl-forming, ADP-phosphorylating] (MNXR389_i), EC 2.3.3.8, 4.1.3.6
   CoA + citrate + ATP <-> acetyl-CoA(4-) + oxaloacetate + ADP + phosphate  (intracellular)
   Genes: AMICO_RS02255 [Amico_0445] or AMICO_RS02260 [Amico_0446] or citF [Amico_0447]

22. citrate hydro-lyase (cis-aconitate-forming) (MNXR443_i), EC 4.2.1.3, 4.2.1.4
   H2O + cis-aconitate(3-) <-> citrate  (intracellular)
   Genes: MetaCyc_GHQ0_1763_MONOMER

23. oxalosuccinate carboxy-lyase (2-oxoglutarate-forming) (MNXR5404_i), EC 1.1.1.41, 1.1.1.42, 4.1.1.-
   H(+) + oxalatosuccinate(3-) <-> CO(2) + 2-oxoglutarate  (intracellular)
   Genes: AMICO_RS06630 [Amico_1301]

24. Isocitrate:NADP+ oxidoreductase (MNXR35657_i), EC 1.1.1.42
   H(+) + oxalatosuccinate(3-) + NADPH <-> NADP(+) + isocitrate(3-)  (intracellular)
   Genes: AMICO_RS06630 [Amico_1301]